A KEGG organism pathway
Organism: Streptomyces ambofaciens (Prokaryotes > Bacteria > Actinomycetota > Streptomyces) (part 1 of 3)
The steps and any description are KEGG's general ones. This genome's genes are matched to them by orthology.

[Reaction sequence 1]
1. Pyruvate <=> (S)-2-Acetolactate. (S)-2-Acetolactate + CO2 <=> 2 Pyruvate (R00226, EC 2.2.1.6). Catalysed by acetolactate synthase I/II/III large subunit: SAM23877_2802, SAM23877_2852, ilvI (SAM23877_5262); acetolactate synthase I/III small subunit: ilvH (SAM23877_5263).
2. (S)-2-Acetolactate <=> 3-Hydroxy-3-methyl-2-oxobutanoic acid (R05071, EC 1.1.1.86). Catalysed by ketol-acid reductoisomerase: ilvC (SAM23877_5264).
3. 3-Hydroxy-3-methyl-2-oxobutanoic acid <=> (R)-2,3-Dihydroxy-3-methylbutanoate. (R)-2,3-Dihydroxy-3-methylbutanoate + NADP+ <=> 3-Hydroxy-3-methyl-2-oxobutanoic acid + NADPH + H+ (R04440, EC 1.1.1.86). Catalysed by ketol-acid reductoisomerase: ilvC.
- Alternative to steps 2-3: (S)-2-Acetolactate => (R)-2,3-Dihydroxy-3-methylbutanoate. (R)-2,3-Dihydroxy-3-methylbutanoate + NADP+ <=> (S)-2-Acetolactate + NADPH + H+ (R04439, EC 1.1.1.86). Catalysed by ketol-acid reductoisomerase: ilvC.
4. (R)-2,3-Dihydroxy-3-methylbutanoate <=> 3-Methyl-2-oxobutanoic acid. (R)-2,3-Dihydroxy-3-methylbutanoate <=> 3-Methyl-2-oxobutanoic acid + H2O (R04441, EC 4.2.1.9). Catalysed by dihydroxy-acid dehydratase: ilvD (SAM23877_4216).
5. 3-Methyl-2-oxobutanoic acid <=> L-Valine. L-Valine + 2-Oxoglutarate <=> 3-Methyl-2-oxobutanoic acid + L-Glutamate (R01214, EC 2.6.1.42). Catalysed by branched-chain amino acid aminotransferase: SAM23877_1599, ilvE (SAM23877_5274).
6. New starting compound: 2-Oxobutanoate <=> (S)-2-Aceto-2-hydroxybutanoate. Pyruvate + 2-Oxobutanoate <=> (S)-2-Aceto-2-hydroxybutanoate + CO2 (R08648, EC 2.2.1.6). Catalysed by acetolactate synthase I/II/III large subunit: SAM23877_2802, SAM23877_2852, ilvI; acetolactate synthase I/III small subunit: ilvH.
7. (S)-2-Aceto-2-hydroxybutanoate <=> (R)-3-Hydroxy-3-methyl-2-oxopentanoate (R05069, EC 1.1.1.86). Catalysed by ketol-acid reductoisomerase: ilvC.
8. (R)-3-Hydroxy-3-methyl-2-oxopentanoate <=> (R)-2,3-Dihydroxy-3-methylpentanoate. (R)-2,3-Dihydroxy-3-methylpentanoate + NADP+ <=> (R)-3-Hydroxy-3-methyl-2-oxopentanoate + NADPH + H+ (R05068, EC 1.1.1.86). Catalysed by ketol-acid reductoisomerase: ilvC.
9. (R)-2,3-Dihydroxy-3-methylpentanoate <=> (S)-3-Methyl-2-oxopentanoic acid. (R)-2,3-Dihydroxy-3-methylpentanoate <=> (S)-3-Methyl-2-oxopentanoic acid + H2O (R05070, EC 4.2.1.9). Catalysed by dihydroxy-acid dehydratase: ilvD.
10. (S)-3-Methyl-2-oxopentanoic acid <=> L-Isoleucine. L-Isoleucine + 2-Oxoglutarate <=> (S)-3-Methyl-2-oxopentanoic acid + L-Glutamate (R02199, EC 2.6.1.42). Catalysed by branched-chain amino acid aminotransferase: SAM23877_1599, ilvE.

[Reaction sequence 2]
1. 5-Phospho-alpha-D-ribose 1-diphosphate <=> 1-(5-Phospho-D-ribosyl)-ATP. 1-(5-Phospho-D-ribosyl)-ATP + Diphosphate <=> ATP + 5-Phospho-alpha-D-ribose 1-diphosphate (R01071, EC 2.4.2.17). Catalysed by ATP phosphoribosyltransferase: hisG (SAM23877_1499).
2. 1-(5-Phospho-D-ribosyl)-ATP <=> Phosphoribosyl-AMP. 1-(5-Phospho-D-ribosyl)-ATP + H2O <=> Phosphoribosyl-AMP + Diphosphate (R04035, EC 3.6.1.31). Catalysed by phosphoribosyl-ATP pyrophosphohydrolase: hisE (SAM23877_1500).
3. Phosphoribosyl-AMP <=> 5-(5-Phospho-D-ribosylaminoformimino)-1-(5-phosphoribosyl)-imidazole-4-carboxamide. Phosphoribosyl-AMP + H2O <=> 5-(5-Phospho-D-ribosylaminoformimino)-1-(5-phosphoribosyl)-imidazole-4-carboxamide (R04037, EC 3.5.4.19). Catalysed by phosphoribosyl-AMP cyclohydrolase: hisI (SAM23877_2131).
4. 5-(5-Phospho-D-ribosylaminoformimino)-1-(5-phosphoribosyl)-imidazole-4-carboxamide <=> N-(5'-Phospho-D-1'-ribulosylformimino)-5-amino-1-(5''-phospho-D-ribosyl)-4-imidazolecarboxamide (R04640, EC 5.3.1.16). Catalysed by phosphoribosyl isomerase A: priA (SAM23877_2136).
5. N-(5'-Phospho-D-1'-ribulosylformimino)-5-amino-1-(5''-phospho-D-ribosyl)-4-imidazolecarboxamide <=> D-erythro-1-(Imidazol-4-yl)glycerol 3-phosphate. N-(5'-Phospho-D-1'-ribulosylformimino)-5-amino-1-(5''-phospho-D-ribosyl)-4-imidazolecarboxamide + L-Glutamine <=> D-erythro-1-(Imidazol-4-yl)glycerol 3-phosphate + 1-(5'-Phosphoribosyl)-5-amino-4-imidazolecarboxamide + L-Glutamate (R04558, EC 4.3.2.10). Catalysed by imidazole glycerol-phosphate synthase subunit HisF: hisF (SAM23877_2134); imidazole glycerol-phosphate synthase subunit HisH: hisH (SAM23877_2137).
6. D-erythro-1-(Imidazol-4-yl)glycerol 3-phosphate <=> 3-(Imidazol-4-yl)-2-oxopropyl phosphate. D-erythro-1-(Imidazol-4-yl)glycerol 3-phosphate <=> 3-(Imidazol-4-yl)-2-oxopropyl phosphate + H2O (R03457, EC 4.2.1.19). Catalysed by imidazoleglycerol-phosphate dehydratase: hisB (SAM23877_2139).
7. 3-(Imidazol-4-yl)-2-oxopropyl phosphate <=> L-Histidinol phosphate. L-Histidinol phosphate + 2-Oxoglutarate <=> 3-(Imidazol-4-yl)-2-oxopropyl phosphate + L-Glutamate (R03243, EC 2.6.1.9). Catalysed by histidinol-phosphate aminotransferase: SAM23877_1932, hisC (SAM23877_2140), pat (SAM23877_3721).
8. L-Histidinol phosphate <=> L-Histidinol. L-Histidinol phosphate + H2O <=> L-Histidinol + Orthophosphate (R03013, EC 3.1.3.15). Catalysed by histidinol-phosphatase: hisN (SAM23877_4996).
9. L-Histidinol <=> L-Histidinal. L-Histidinol + NAD+ <=> L-Histidinal + NADH + H+ (R03012, EC 1.1.1.23). Catalysed by histidinol dehydrogenase: hisD (SAM23877_2141).
10. L-Histidinal <=> L-Histidine. L-Histidinal + H2O + NAD+ <=> L-Histidine + NADH + H+ (R01163, EC 1.1.1.23). Catalysed by histidinol dehydrogenase: hisD.

[Reaction sequence 3]
1. D-Glyceraldehyde 3-phosphate + Pyruvate <=> 1-Deoxy-D-xylulose 5-phosphate. Pyruvate + D-Glyceraldehyde 3-phosphate <=> 1-Deoxy-D-xylulose 5-phosphate + CO2 (R05636, EC 2.2.1.7). Catalysed by 1-deoxy-D-xylulose-5-phosphate synthase: dxs (SAM23877_5729), dxs (SAM23877_6418).
2. 1-Deoxy-D-xylulose 5-phosphate <=> 2-C-Methyl-D-erythritol 4-phosphate. 2-C-Methyl-D-erythritol 4-phosphate + NADP+ <=> 1-Deoxy-D-xylulose 5-phosphate + NADPH + H+ (R05688, EC 1.1.1.267). Catalysed by 1-deoxy-D-xylulose-5-phosphate reductoisomerase: dxr (SAM23877_5415).
3. 2-C-Methyl-D-erythritol 4-phosphate <=> 4-(Cytidine 5'-diphospho)-2-C-methyl-D-erythritol. 2-C-Methyl-D-erythritol 4-phosphate + CTP <=> 4-(Cytidine 5'-diphospho)-2-C-methyl-D-erythritol + Diphosphate (R05633, EC 2.7.7.60). Catalysed by 2-C-methyl-D-erythritol 4-phosphate cytidylyltransferase: ispD (SAM23877_3467).
4. 4-(Cytidine 5'-diphospho)-2-C-methyl-D-erythritol <=> 2-Phospho-4-(cytidine 5'-diphospho)-2-C-methyl-D-erythritol. 4-(Cytidine 5'-diphospho)-2-C-methyl-D-erythritol + ATP <=> 2-Phospho-4-(cytidine 5'-diphospho)-2-C-methyl-D-erythritol + ADP (R05634, EC 2.7.1.148). Catalysed by 4-diphosphocytidyl-2-C-methyl-D-erythritol kinase: ispE (SAM23877_3195).
5. 2-Phospho-4-(cytidine 5'-diphospho)-2-C-methyl-D-erythritol <=> 2-C-Methyl-D-erythritol 2,4-cyclodiphosphate. 2-Phospho-4-(cytidine 5'-diphospho)-2-C-methyl-D-erythritol <=> 2-C-Methyl-D-erythritol 2,4-cyclodiphosphate + CMP (R05637, EC 4.6.1.12). Catalysed by 2-C-methyl-D-erythritol 2,4-cyclodiphosphate synthase: ispF (SAM23877_3466).
6. 2-C-Methyl-D-erythritol 2,4-cyclodiphosphate <=> 1-Hydroxy-2-methyl-2-butenyl 4-diphosphate. 2-C-Methyl-D-erythritol 2,4-cyclodiphosphate + 2 Reduced ferredoxin <=> 1-Hydroxy-2-methyl-2-butenyl 4-diphosphate + H2O + 2 Oxidized ferredoxin (R08689, EC 1.17.7.1). Catalysed by (E)-4-hydroxy-3-methylbut-2-enyl-diphosphate synthase: ispG (SAM23877_5417), ispG (SAM23877_6417). Alternatively: 1-Hydroxy-2-methyl-2-butenyl 4-diphosphate + H2O + Oxidized flavodoxin <=> 2-C-Methyl-D-erythritol 2,4-cyclodiphosphate + Reduced flavodoxin (R10859, EC 1.17.7.3). Catalysed by (E)-4-hydroxy-3-methylbut-2-enyl-diphosphate synthase: ispG.
7. 1-Hydroxy-2-methyl-2-butenyl 4-diphosphate <=> Isopentenyl diphosphate. 1-Hydroxy-2-methyl-2-butenyl 4-diphosphate + 2 Reduced ferredoxin + 2 H+ <=> Isopentenyl diphosphate + 2 Oxidized ferredoxin + H2O (R05884, EC 1.17.7.4). Catalysed by 4-hydroxy-3-methylbut-2-en-1-yl diphosphate reductase: ispH (SAM23877_4856).
8. Isopentenyl diphosphate <=> Dimethylallyl diphosphate (R01123, EC 5.3.3.2). Catalysed by isopentenyl-diphosphate Delta-isomerase: idi (SAM23877_6400).

[Reaction sequence 4]
1. L-Glutamyl-tRNA(Glu) <=> (S)-4-Amino-5-oxopentanoate. L-Glutamyl-tRNA(Glu) + NADPH + H+ <=> (S)-4-Amino-5-oxopentanoate + tRNA(Glu) + NADP+ (R04109, EC 1.2.1.70). Catalysed by glutamyl-tRNA reductase: hemA (SAM23877_4240).
2. (S)-4-Amino-5-oxopentanoate <=> 5-Aminolevulinate. 5-Aminolevulinate <=> (S)-4-Amino-5-oxopentanoate (R02272, EC 5.4.3.8). Catalysed by glutamate-1-semialdehyde 2,1-aminomutase: hemL (SAM23877_4287).
3. 5-Aminolevulinate <=> Porphobilinogen. 2 5-Aminolevulinate <=> Porphobilinogen + 2 H2O (R00036, EC 4.2.1.24). Catalysed by porphobilinogen synthase: hemB (SAM23877_4245).
4. Porphobilinogen <=> Hydroxymethylbilane. 4 Porphobilinogen + H2O <=> Hydroxymethylbilane + 4 Ammonia (R00084, EC 2.5.1.61). Catalysed by hydroxymethylbilane synthase: hemC (SAM23877_0864), hemC (SAM23877_4241).
5. Hydroxymethylbilane <=> Uroporphyrinogen III. Hydroxymethylbilane <=> Uroporphyrinogen III + H2O (R03165, EC 4.2.1.75). Catalysed by uroporphyrinogen-III synthase: SAM23877_2994; uroporphyrinogen III methyltransferase / synthase: SAM23877_4242.
6. Uroporphyrinogen III <=> Precorrin 2. 2 S-Adenosyl-L-methionine + Uroporphyrinogen III <=> 2 S-Adenosyl-L-homocysteine + Precorrin 2 (R03194, EC 2.1.1.107). Catalysed by uroporphyrin-III C-methyltransferase / precorrin-2 dehydrogenase / sirohydrochlorin ferrochelatase: SAM23877_1607; uroporphyrinogen III methyltransferase / synthase: SAM23877_4242.
7. Precorrin 2 <=> Sirohydrochlorin. Precorrin 2 + NAD+ <=> Sirohydrochlorin + NADH + H+ (R03947, EC 1.3.1.76). Catalysed by uroporphyrin-III C-methyltransferase / precorrin-2 dehydrogenase / sirohydrochlorin ferrochelatase: SAM23877_1607.
8. Sirohydrochlorin <=> Siroheme. Siroheme + 2 H+ <=> Fe2+ + Sirohydrochlorin (R02864, EC 4.99.1.4). Catalysed by uroporphyrin-III C-methyltransferase / precorrin-2 dehydrogenase / sirohydrochlorin ferrochelatase: SAM23877_1607.

[Reaction sequence 5]
1. L-Aspartate <=> 4-Phospho-L-aspartate. ATP + L-Aspartate <=> ADP + 4-Phospho-L-aspartate (R00480, EC 2.7.2.4). Catalysed by aspartate kinase: ask (SAM23877_4004).
2. 4-Phospho-L-aspartate <=> L-Aspartate 4-semialdehyde. L-Aspartate 4-semialdehyde + Orthophosphate + NADP+ <=> 4-Phospho-L-aspartate + NADPH + H+ (R02291, EC 1.2.1.11). Catalysed by aspartate-semialdehyde dehydrogenase: asd (SAM23877_2690), asd (SAM23877_4005).
3. L-Aspartate 4-semialdehyde <=> L-Homoserine. L-Homoserine + NAD+ <=> L-Aspartate 4-semialdehyde + NADH + H+ (R01773, EC 1.1.1.3). Catalysed by homoserine dehydrogenase: hom (SAM23877_5098). Alternatively: L-Homoserine + NADP+ <=> L-Aspartate 4-semialdehyde + NADPH + H+ (R01775, EC 1.1.1.3). Catalysed by homoserine dehydrogenase: hom.
4. L-Homoserine <=> O-Phospho-L-homoserine. ATP + L-Homoserine <=> ADP + O-Phospho-L-homoserine (R01771, EC 2.7.1.39). Catalysed by homoserine kinase: thrB (SAM23877_5100); homoserine kinase type II: SAM23877_6292.
5. O-Phospho-L-homoserine <=> L-Threonine. O-Phospho-L-homoserine + H2O <=> L-Threonine + Orthophosphate (R01466, EC 4.2.3.1). Catalysed by threonine synthase: SAM23877_3413, thrC (SAM23877_5099).

[Reaction sequence 6 (genes listed for only part of it)]
1. Geranylgeranyl diphosphate <=> Prephytoene diphosphate. 2 Geranylgeranyl diphosphate <=> Diphosphate + Prephytoene diphosphate (R02065, EC 2.5.1.32). Catalysed by 15-cis-phytoene synthase: crtB (SAM23877_0812), crtB (SAM23877_6411).
2. Prephytoene diphosphate <=> 15-cis-Phytoene. Prephytoene diphosphate <=> Diphosphate + 15-cis-Phytoene (R04218, EC 2.5.1.32). Catalysed by 15-cis-phytoene synthase: crtB.
3. 15-cis-Phytoene <=> 15,9'-dicis-Phytofluene. Reaction R09653. No gene is listed for this step.
4. 15,9'-dicis-Phytofluene <=> 9,15,9'-tricis-zeta-Carotene. Reaction R09654. No gene is listed for this step.
5. 9,15,9'-tricis-zeta-Carotene <=> 9,9'-dicis-zeta-Carotene. Reaction R09655. No gene is listed for this step.
6. 9,9'-dicis-zeta-Carotene <=> 7,9,9'-tricis-Neurosporene. Reaction R09656. No gene is listed for this step.
7. 7,9,9'-tricis-Neurosporene <=> 7,9,7',9'-tetracis-Lycopene. Reaction R09658. No gene is listed for this step.
8. 7,9,7',9'-tetracis-Lycopene <=> Lycopene. Reaction R07512. No gene is listed for this step.
9. From the product of step 2: 15-cis-Phytoene <=> all-trans-Phytofluene. 15-cis-Phytoene + Acceptor <=> all-trans-Phytofluene + Reduced acceptor (R09692, EC 1.3.99.28, 1.3.99.29, 1.3.99.31). Catalysed by phytoene desaturase: crtI (SAM23877_0813).
10. all-trans-Phytofluene <=> all-trans-zeta-Carotene. all-trans-Phytofluene + Acceptor <=> all-trans-zeta-Carotene + Reduced acceptor (R04787, EC 1.3.99.28, 1.3.99.29, 1.3.99.31). Catalysed by phytoene desaturase: crtI.
11. all-trans-zeta-Carotene <=> all-trans-Neurosporene. all-trans-zeta-Carotene + Reduced acceptor + Oxygen <=> all-trans-Neurosporene + 2 H2O + Acceptor (R04798, EC 1.3.99.26, 1.3.99.28, 1.3.99.31). Catalysed by phytoene desaturase: crtI.
12. all-trans-Neurosporene <=> Lycopene. all-trans-Neurosporene + Reduced acceptor + Oxygen <=> Lycopene + Acceptor + 2 H2O (R04800, EC 1.3.99.26, 1.3.99.31). Catalysed by phytoene desaturase: crtI.

[Reaction sequence 7]
1. dTDP-4-oxo-6-deoxy-D-glucose <=> dTDP-3,4-dioxo-2,6-dideoxy-D-glucose. dTDP-4-oxo-6-deoxy-D-glucose <=> dTDP-3,4-dioxo-2,6-dideoxy-D-glucose + H2O (R05518, EC 4.2.1.159). Catalysed by dTDP-4-dehydro-6-deoxy-alpha-D-glucopyranose 2,3-dehydratase: srm19 (SAM23877_5618).
2. dTDP-3,4-dioxo-2,6-dideoxy-D-glucose <=> dTDP-4-oxo-2,6-dideoxy-D-allose. dTDP-3,4-dioxo-2,6-dideoxy-D-glucose + NADPH + H+ <=> dTDP-4-oxo-2,6-dideoxy-D-allose + NADP+ (R11051, EC 1.1.1.-). Catalysed by NDP-hexose C3-ketoreductase / dTDP-4-oxo-2-deoxy-alpha-D-pentos-2-ene 2,3-reductase: srm32 (SAM23877_5605).
3. dTDP-4-oxo-2,6-dideoxy-D-allose <=> dTDP-3-methyl-4-oxo-2,6-dideoxy-D-glucose. S-Adenosyl-L-methionine + dTDP-4-oxo-2,6-dideoxy-D-allose <=> S-Adenosyl-L-homocysteine + dTDP-3-methyl-4-oxo-2,6-dideoxy-D-glucose (R08933, EC 2.1.1.-). Catalysed by NDP-4-keto-2,6-dideoxyhexose 3-C-methyltransferase: srm33 (SAM23877_5604).
4. dTDP-3-methyl-4-oxo-2,6-dideoxy-D-glucose <=> dTDP-3-methyl-4-oxo-2,6-dideoxy-L-allose (R08934, EC 5.1.3.-). Catalysed by NDP-hexose 5-epimerase: srm39 (SAM23877_5598).
5. dTDP-3-methyl-4-oxo-2,6-dideoxy-L-allose <=> dTDP-L-mycarose. dTDP-3-methyl-4-oxo-2,6-dideoxy-L-allose + NADPH + H+ <=> dTDP-L-mycarose + NADP+ (R06436, EC 1.1.1.-). Catalysed by dTDP-4-keto-6-deoxy-L-hexose 4-reductase: srm31 (SAM23877_5606).

[Reaction sequence 8 (genes listed for only part of it)]
1. Ammonia <=> L-Glutamine. ATP + L-Glutamate + Ammonia <=> ADP + Orthophosphate + L-Glutamine (R00253, EC 6.3.1.2). Catalysed by glutamine synthetase: SAM23877_0177, SAM23877_1667, glnA (SAM23877_2293), glnII (SAM23877_2301), glnA (SAM23877_2329), SAM23877_6449, SAM23877_7496.
2. L-Glutamine <=> Carbamoyl phosphate. 2 ATP + L-Glutamine + HCO3- + H2O <=> 2 ADP + Orthophosphate + L-Glutamate + Carbamoyl phosphate (R00575, EC 6.3.5.5). Catalysed by carbamoyl-phosphate synthase large subunit: carB (SAM23877_1535); carbamoyl-phosphate synthase small subunit: carA (SAM23877_1536).
3. Carbamoyl phosphate <=> L-Citrulline. Carbamoyl phosphate + L-Ornithine <=> Orthophosphate + L-Citrulline (R01398, EC 2.1.3.3). Catalysed by ornithine carbamoyltransferase: argI (SAM23877_5691).
4. L-Citrulline <=> N-(L-Arginino)succinate. ATP + L-Citrulline + L-Aspartate <=> AMP + Diphosphate + N-(L-Arginino)succinate (R01954, EC 6.3.4.5). Catalysed by argininosuccinate synthase: argG (SAM23877_1051).
5. N-(L-Arginino)succinate <=> L-Arginine. N-(L-Arginino)succinate <=> Fumarate + L-Arginine (R01086, EC 4.3.2.1). Catalysed by argininosuccinate lyase: argH (SAM23877_1625).
6. L-Arginine <=> CO2 + Ammonia. Reaction R13308. No gene is listed for this step.

[Reaction sequence 9]
1. 3-Methyl-2-oxobutanoic acid + Acetyl-CoA <=> alpha-Isopropylmalate. alpha-Isopropylmalate + CoA <=> Acetyl-CoA + 3-Methyl-2-oxobutanoic acid + H2O (R01213, EC 2.3.3.13). Catalysed by 2-isopropylmalate synthase: leuA (SAM23877_2578), SAM23877_5281.
2. alpha-Isopropylmalate <=> (2R,3S)-3-Isopropylmalate. alpha-Isopropylmalate <=> 2-Isopropylmaleate + H2O (R03968, EC 4.2.1.33). Catalysed by 3-isopropylmalate/(R)-2-methylmalate dehydratase large subunit: leuC (SAM23877_5305); 3-isopropylmalate/(R)-2-methylmalate dehydratase small subunit: leuD (SAM23877_5306). Then: (2R,3S)-3-Isopropylmalate <=> 2-Isopropylmaleate + H2O (R04001, EC 4.2.1.33). Catalysed by 3-isopropylmalate/(R)-2-methylmalate dehydratase large subunit: leuC; 3-isopropylmalate/(R)-2-methylmalate dehydratase small subunit: leuD.
3. (2R,3S)-3-Isopropylmalate => 4-Methyl-2-oxopentanoate. (2R,3S)-3-Isopropylmalate + NAD+ <=> (2S)-2-Isopropyl-3-oxosuccinate + NADH + H+ (R04426, EC 1.1.1.85). Catalysed by 3-isopropylmalate dehydrogenase: leuB (SAM23877_5273). Then: 4-Methyl-2-oxopentanoate + CO2 <=> (2S)-2-Isopropyl-3-oxosuccinate (R01652). Non-enzymatic.

[Reaction sequence 10]
1. Dimethylallyl diphosphate + Isopentenyl diphosphate <=> Geranyl diphosphate. Dimethylallyl diphosphate + Isopentenyl diphosphate <=> Diphosphate + Geranyl diphosphate (R01658, EC 2.5.1.1). Catalysed by geranylgeranyl diphosphate synthase, type I: SAM23877_0827, SAM23877_0920, SAM23877_5040, SAM23877_6413, SAM23877_6951, SAM23877_6954, SAM23877_7080.
2. Geranyl diphosphate + Isopentenyl diphosphate <=> trans,trans-Farnesyl diphosphate. Geranyl diphosphate + Isopentenyl diphosphate <=> Diphosphate + trans,trans-Farnesyl diphosphate (R02003, EC 2.5.1.10). Catalysed by geranylgeranyl diphosphate synthase, type I: SAM23877_0827, SAM23877_0920, SAM23877_5040, SAM23877_6413, SAM23877_6951, SAM23877_6954, SAM23877_7080.
3. trans,trans-Farnesyl diphosphate + Isopentenyl diphosphate <=> Geranylgeranyl diphosphate. trans,trans-Farnesyl diphosphate + Isopentenyl diphosphate <=> Diphosphate + Geranylgeranyl diphosphate (R02061, EC 2.5.1.29). Catalysed by geranylgeranyl diphosphate synthase, type I: SAM23877_0827, SAM23877_0920, SAM23877_5040, SAM23877_6413, SAM23877_6951, SAM23877_6954, SAM23877_7080.

[Reaction sequence 11]
1. dTDP-4-oxo-6-deoxy-D-glucose <=> dTDP-3-oxo-6-deoxy-D-glucose (R06424, EC 5.3.2.4). Catalysed by TDP-4-oxo-6-deoxy-alpha-D-glucose-3,4-oxoisomerase: srm14 (SAM23877_5623).
2. dTDP-3-oxo-6-deoxy-D-glucose <=> dTDP-3-amino-3,6-dideoxy-D-glucose. dTDP-3-oxo-6-deoxy-D-glucose + L-Glutamate <=> dTDP-3-amino-3,6-dideoxy-D-glucose + 2-Oxoglutarate (R06423, EC 2.6.1.89). Catalysed by dTDP-3-amino-3,6-dideoxy-alpha-D-glucopyranose transaminase: srm15 (SAM23877_5622).
3. dTDP-3-amino-3,6-dideoxy-D-glucose <=> dTDP-D-mycaminose. dTDP-3-amino-3,6-dideoxy-D-glucose + 2 S-Adenosyl-L-methionine <=> dTDP-D-mycaminose + 2 S-Adenosyl-L-homocysteine + 2 H+ (R06439, EC 2.1.1.235). Catalysed by dTDP-3-amino-3,6-dideoxy-alpha-D-glucopyranose N,N-dimethyltransferase: srm7 (SAM23877_5630).

[Reaction sequence 12 (genes listed for only part of it)]
1. L-Glutamate <=> L-Glutamyl-tRNA(Glu). tRNA(Glu) + L-Glutamate + ATP <=> L-Glutamyl-tRNA(Glu) + Diphosphate + AMP (R05578, EC 6.1.1.17). Catalysed by glutamyl-tRNA synthetase: gltX (SAM23877_5302).
2. L-Glutamyl-tRNA(Glu) <=> (S)-4-Amino-5-oxopentanoate. Reaction R04109 (hemA), as in step 1 of reaction sequence 4.
3. (S)-4-Amino-5-oxopentanoate <=> 5-Aminolevulinate. Reaction R02272 (hemL), as in step 2 of reaction sequence 4.
4. 5-Aminolevulinate <=> Porphobilinogen. Reaction R00036 (hemB), as in step 3 of reaction sequence 4.
5. Porphobilinogen <=> Hydroxymethylbilane. Reaction R00084 (hemC), as in step 4 of reaction sequence 4.
6. Hydroxymethylbilane <=> Uroporphyrinogen III. Reaction R03165 (SAM23877_2994, SAM23877_4242), as in step 5 of reaction sequence 4.
7. Uroporphyrinogen III <=> Coproporphyrinogen III. Uroporphyrinogen III <=> Coproporphyrinogen III + 4 CO2 (R03197, EC 4.1.1.37). Catalysed by uroporphyrinogen decarboxylase: hemE (SAM23877_5749).
8. Coproporphyrinogen III <=> Protoporphyrinogen IX. Reaction R03220 or R06895. No gene is listed for this step.
9. Protoporphyrinogen IX <=> Protoporphyrin. Protoporphyrinogen IX + 3 Oxygen <=> Protoporphyrin + 3 Hydrogen peroxide (R03222, EC 1.3.3.4). Catalysed by protoporphyrinogen/coproporphyrinogen III oxidase: SAM23877_5755.
10. Protoporphyrin <=> Heme. Protoporphyrin + Fe2+ <=> Heme + 2 H+ (R00310, EC 4.98.1.1). Catalysed by protoporphyrin/coproporphyrin ferrochelatase: hemH (SAM23877_5558).

[Reaction sequence 13 (genes listed for only part of it)]
1. L-Aspartate <=> 4-Phospho-L-aspartate. Reaction R00480 (ask), as in step 1 of reaction sequence 5.
2. 4-Phospho-L-aspartate <=> L-Aspartate 4-semialdehyde. Reaction R02291 (asd), as in step 2 of reaction sequence 5.
3. L-Aspartate 4-semialdehyde <=> (2S,4S)-4-Hydroxy-2,3,4,5-tetrahydrodipicolinate. L-Aspartate 4-semialdehyde + Pyruvate <=> (2S,4S)-4-Hydroxy-2,3,4,5-tetrahydrodipicolinate + H2O (R10147, EC 4.3.3.7). Catalysed by 4-hydroxy-tetrahydrodipicolinate synthase: SAM23877_0388, SAM23877_1964, dapA (SAM23877_1985), dapA (SAM23877_5446).
4. (2S,4S)-4-Hydroxy-2,3,4,5-tetrahydrodipicolinate <=> 2,3,4,5-Tetrahydrodipicolinate. 2,3,4,5-Tetrahydrodipicolinate + NAD+ + H2O <=> (2S,4S)-4-Hydroxy-2,3,4,5-tetrahydrodipicolinate + NADH + H+ (R04198, EC 1.17.1.8). Catalysed by 4-hydroxy-tetrahydrodipicolinate reductase: dapB (SAM23877_5441). Alternatively: 2,3,4,5-Tetrahydrodipicolinate + NADP+ + H2O <=> (2S,4S)-4-Hydroxy-2,3,4,5-tetrahydrodipicolinate + NADPH + H+ (R04199, EC 1.17.1.8). Catalysed by 4-hydroxy-tetrahydrodipicolinate reductase: dapB.
5. 2,3,4,5-Tetrahydrodipicolinate <=> LL-2,6-Diaminoheptanedioate. Reaction R07613. No gene is listed for this step.
6. LL-2,6-Diaminoheptanedioate <=> meso-2,6-Diaminoheptanedioate (R02735, EC 5.1.1.7). Catalysed by diaminopimelate epimerase: dapF (SAM23877_5496).
7. meso-2,6-Diaminoheptanedioate <=> L-Lysine. meso-2,6-Diaminoheptanedioate <=> L-Lysine + CO2 (R00451, EC 4.1.1.20). Catalysed by diaminopimelate decarboxylase: SAM23877_0668, SAM23877_3125, lysA (SAM23877_5097).

[Reaction sequence 14 (genes listed for only part of it)]
1. Phosphoenolpyruvate + D-Erythrose 4-phosphate <=> 2-Dehydro-3-deoxy-D-arabino-heptonate 7-phosphate. Phosphoenolpyruvate + D-Erythrose 4-phosphate + H2O <=> 2-Dehydro-3-deoxy-D-arabino-heptonate 7-phosphate + Orthophosphate (R01826, EC 2.5.1.54). Catalysed by 3-deoxy-7-phosphoheptulonate synthase: aroH (SAM23877_2209).
2. 2-Dehydro-3-deoxy-D-arabino-heptonate 7-phosphate <=> 3-Dehydroquinate. 2-Dehydro-3-deoxy-D-arabino-heptonate 7-phosphate <=> 3-Dehydroquinate + Orthophosphate (R03083, EC 4.2.3.4). Catalysed by 3-dehydroquinate synthase: aroB (SAM23877_1546).
3. 3-Dehydroquinate <=> 3-Dehydroshikimate. 3-Dehydroquinate <=> 3-Dehydroshikimate + H2O (R03084, EC 4.2.1.10). Catalysed by 3-dehydroquinate dehydratase II: aroQ (SAM23877_2038).
4. 3-Dehydroshikimate <=> Shikimate. Reaction R02413. No gene is listed for this step.
5. Shikimate <=> Shikimate 3-phosphate. ATP + Shikimate <=> ADP + Shikimate 3-phosphate (R02412, EC 2.7.1.71). Catalysed by shikimate kinase: aroK (SAM23877_1547).
6. Shikimate 3-phosphate <=> 5-O-(1-Carboxyvinyl)-3-phosphoshikimate. Phosphoenolpyruvate + Shikimate 3-phosphate <=> Orthophosphate + 5-O-(1-Carboxyvinyl)-3-phosphoshikimate (R03460, EC 2.5.1.19). Catalysed by 3-phosphoshikimate 1-carboxyvinyltransferase: aroA (SAM23877_5000).
7. 5-O-(1-Carboxyvinyl)-3-phosphoshikimate <=> Chorismate. 5-O-(1-Carboxyvinyl)-3-phosphoshikimate <=> Chorismate + Orthophosphate (R01714, EC 4.2.3.5). Catalysed by chorismate synthase: aroC (SAM23877_1548).

[Reaction sequence 15]
1. Chorismate <=> Anthranilate. Chorismate + Ammonia <=> Anthranilate + Pyruvate + H2O (R00985, EC 4.1.3.27). Catalysed by anthranilate synthase component I: trpE (SAM23877_2130). Alternatively: Chorismate + L-Glutamine <=> Anthranilate + Pyruvate + L-Glutamate (R00986, EC 4.1.3.27). Catalysed by anthranilate synthase component I: trpE.
2. Anthranilate <=> N-(5-Phospho-D-ribosyl)anthranilate. N-(5-Phospho-D-ribosyl)anthranilate + Diphosphate <=> Anthranilate + 5-Phospho-alpha-D-ribose 1-diphosphate (R01073, EC 2.4.2.18). Catalysed by anthranilate phosphoribosyltransferase: trpD (SAM23877_2243).
3. N-(5-Phospho-D-ribosyl)anthranilate <=> 1-(2-Carboxyphenylamino)-1-deoxy-D-ribulose 5-phosphate (R03509, EC 5.3.1.24). Catalysed by phosphoribosyl isomerase A: priA.
4. 1-(2-Carboxyphenylamino)-1-deoxy-D-ribulose 5-phosphate <=> Indoleglycerol phosphate. 1-(2-Carboxyphenylamino)-1-deoxy-D-ribulose 5-phosphate <=> Indoleglycerol phosphate + CO2 + H2O (R03508, EC 4.1.1.48). Catalysed by indole-3-glycerol phosphate synthase: trpC (SAM23877_2126).
5. Indoleglycerol phosphate <=> L-Tryptophan. L-Serine + Indoleglycerol phosphate <=> L-Tryptophan + D-Glyceraldehyde 3-phosphate + H2O (R02722, EC 4.2.1.20). Catalysed by tryptophan synthase alpha chain: trpA (SAM23877_2123); tryptophan synthase beta chain: trpB (SAM23877_2124).

[Reaction sequence 16 (genes listed for only part of it)]
1. GTP <=> 2,5-Diamino-6-(5-phospho-D-ribosylamino)pyrimidin-4(3H)-one. GTP + 4 H2O <=> Formate + 2,5-Diamino-6-(5-phospho-D-ribosylamino)pyrimidin-4(3H)-one + 2 Orthophosphate (R00425, EC 3.5.4.25). Catalysed by GTP cyclohydrolase II: ribA (SAM23877_6309); 3,4-dihydroxy 2-butanone 4-phosphate synthase / GTP cyclohydrolase II: ribA (SAM23877_6309), ribBA (SAM23877_1502).
2. 2,5-Diamino-6-(5-phospho-D-ribosylamino)pyrimidin-4(3H)-one <=> 5-Amino-6-(5'-phosphoribosylamino)uracil. Reaction R03459. No gene is listed for this step.
3. 5-Amino-6-(5'-phosphoribosylamino)uracil <=> 5-Amino-6-(5'-phospho-D-ribitylamino)uracil. Reaction R03458. No gene is listed for this step.
4. 5-Amino-6-(5'-phospho-D-ribitylamino)uracil <=> 5-Amino-6-(1-D-ribitylamino)uracil. Reaction R07280. No gene is listed for this step.
5. New starting compound: D-Ribulose 5-phosphate <=> L-3,4-Dihydroxybutan-2-one 4-phosphate. D-Ribulose 5-phosphate <=> L-3,4-Dihydroxybutan-2-one 4-phosphate + Formate (R07281, EC 4.1.99.12). Catalysed by 3,4-dihydroxy 2-butanone 4-phosphate synthase / GTP cyclohydrolase II: ribA, ribBA.
6. 5-Amino-6-(1-D-ribitylamino)uracil + L-3,4-Dihydroxybutan-2-one 4-phosphate <=> 6,7-Dimethyl-8-(D-ribityl)lumazine. 5-Amino-6-(1-D-ribitylamino)uracil + L-3,4-Dihydroxybutan-2-one 4-phosphate <=> 6,7-Dimethyl-8-(D-ribityl)lumazine + 2 H2O + Orthophosphate (R04457, EC 2.5.1.78). Catalysed by 6,7-dimethyl-8-ribityllumazine synthase: ribH (SAM23877_1501).
7. 6,7-Dimethyl-8-(D-ribityl)lumazine <=> Riboflavin. 2 6,7-Dimethyl-8-(D-ribityl)lumazine <=> Riboflavin + 5-Amino-6-(1-D-ribitylamino)uracil (R00066, EC 2.5.1.9). Catalysed by riboflavin synthase: ribE (SAM23877_1504).
8. Riboflavin <=> FMN. ATP + Riboflavin <=> ADP + FMN (R00549, EC 2.7.1.26). Catalysed by riboflavin kinase / FMN adenylyltransferase: ribF (SAM23877_5433).
9. FMN <=> FAD. ATP + FMN <=> Diphosphate + FAD (R00161, EC 2.7.7.2). Catalysed by riboflavin kinase / FMN adenylyltransferase: ribF.

[Reaction sequence 17 (genes listed for only part of it)]
1. Acetyl-CoA + Oxaloacetate <=> Citrate. Citrate + CoA <=> Acetyl-CoA + H2O + Oxaloacetate (R00351, EC 2.3.3.1). Catalysed by citrate synthase: gltA (SAM23877_2765), citA (SAM23877_3339).
2. Citrate <=> cis-Aconitate. Citrate <=> cis-Aconitate + H2O (R01325, EC 4.2.1.3). Catalysed by aconitate hydratase: acnA (SAM23877_5716).
3. cis-Aconitate <=> Isocitrate. Isocitrate <=> cis-Aconitate + H2O (R01900, EC 4.2.1.3). Catalysed by aconitate hydratase: acnA.
4. Isocitrate <=> Glyoxylate. Reaction R00479. No gene is listed for this step.
5. Acetyl-CoA + Glyoxylate <=> (S)-Malate. (S)-Malate + CoA <=> Acetyl-CoA + H2O + Glyoxylate (R00472, EC 2.3.3.9). Catalysed by malate synthase: aceB (SAM23877_5967).
6. (S)-Malate <=> Oxaloacetate. (S)-Malate + NAD+ <=> Oxaloacetate + NADH + H+ (R00342, EC 1.1.1.37). Catalysed by malate dehydrogenase: mdh (SAM23877_4639).

[Reaction sequence 18 (genes listed for only part of it)]
1. D-Glucose 1-phosphate <=> ADP-glucose. ATP + D-Glucose 1-phosphate <=> Diphosphate + ADP-glucose (R00948, EC 2.7.7.27). Catalysed by glucose-1-phosphate adenylyltransferase: glgC (SAM23877_6584).
2. ADP-glucose <=> Amylose. Reaction R02421. No gene is listed for this step.
3. Amylose <=> Starch (R02110, EC 2.4.1.18). Catalysed by 1,4-alpha-glucan branching enzyme: glgB (SAM23877_0876), glgB (SAM23877_5182).
4. Starch <=> Maltodextrin. Starch + n H2O <=> (n+1) Maltodextrin (R11261, EC 3.2.1.68). Catalysed by isoamylase: glgX (SAM23877_0870), glgX (SAM23877_5195), glgX (SAM23877_5800).
5. Maltodextrin <=> 1-alpha-D-[(1->4)-alpha-D-Glucosyl](n-1)-alpha-D-glucopyranoside (R01824, EC 5.4.99.15). Catalysed by (1->4)-alpha-D-glucan 1-alpha-D-glucosylmutase: treY (SAM23877_5798).
6. 1-alpha-D-[(1->4)-alpha-D-Glucosyl](n-1)-alpha-D-glucopyranoside <=> alpha,alpha-Trehalose. 1-alpha-D-[(1->4)-alpha-D-Glucosyl](n-1)-alpha-D-glucopyranoside + H2O <=> alpha,alpha-Trehalose + Maltodextrin (R11256, EC 3.2.1.141). Catalysed by maltooligosyltrehalose trehalohydrolase: treZ (SAM23877_5792).

[Reaction sequence 19 (genes listed for only part of it)]
1. L-Valine <=> 3-Methyl-2-oxobutanoic acid. Reaction R01214 (SAM23877_1599, ilvE), as in step 5 of reaction sequence 1.
2. 3-Methyl-2-oxobutanoic acid <=> 2-Dehydropantoate. 5,10-Methylenetetrahydrofolate + 3-Methyl-2-oxobutanoic acid + H2O <=> Tetrahydrofolate + 2-Dehydropantoate (R01226, EC 2.1.2.11). Catalysed by 3-methyl-2-oxobutanoate hydroxymethyltransferase: panB (SAM23877_2335).
3. 2-Dehydropantoate <=> (R)-Pantoate. Reaction R02472. No gene is listed for this step.
4. New starting compound: L-Aspartate <=> beta-Alanine. L-Aspartate <=> beta-Alanine + CO2 (R00489, EC 4.1.1.11, 4.1.1.15). Catalysed by aspartate 1-decarboxylase: panD (SAM23877_6575); glutamate decarboxylase: gadB (SAM23877_4149).
5. (R)-Pantoate + beta-Alanine <=> Pantothenate. ATP + (R)-Pantoate + beta-Alanine <=> AMP + Diphosphate + Pantothenate (R02473, EC 6.3.2.1). Catalysed by pantoate--beta-alanine ligase: panC (SAM23877_4179).

[Reaction sequence 20 (genes listed for only part of it)]
1. dTDP-4-oxo-6-deoxy-D-glucose <=> dTDP-3,4-dioxo-2,6-dideoxy-D-glucose. Reaction R05518 (srm19), as in step 1 of reaction sequence 7.
2. dTDP-3,4-dioxo-2,6-dideoxy-D-glucose <=> dTDP-4-oxo-2,6-dideoxy-D-glucose. dTDP-3,4-dioxo-2,6-dideoxy-D-glucose + NADPH + H+ <=> dTDP-4-oxo-2,6-dideoxy-D-glucose + NADP+ (R05526, EC 1.1.1.384). Catalysed by dTDP-3,4-didehydro-2,6-dideoxy-alpha-D-glucose 3-reductase: srm27 (SAM23877_5610).
3. dTDP-4-oxo-2,6-dideoxy-D-glucose <=> dTDP-4-oxo-2,3,6-trideoxy-D-glucose. dTDP-4-oxo-2,6-dideoxy-D-glucose + Reduced ferredoxin + H+ <=> dTDP-4-oxo-2,3,6-trideoxy-D-glucose + H2O + Oxidized ferredoxin (R08930, EC 4.2.1.164). Catalysed by dTDP-4-dehydro-2,6-dideoxy-D-glucose 3-dehydratase: srm24 (SAM23877_5613).
4. dTDP-4-oxo-2,3,6-trideoxy-D-glucose <=> dTDP-4-amino-2,3,4,6-tetradeoxy-D-glucose. dTDP-4-oxo-2,3,6-trideoxy-D-glucose + L-Glutamate <=> dTDP-4-amino-2,3,4,6-tetradeoxy-D-glucose + 2-Oxoglutarate (R08931, EC 2.6.1.110). Catalysed by dTDP-4-dehydro-2,3,6-trideoxy-D-glucose 4-aminotransferase: srm20 (SAM23877_5617).
5. dTDP-4-amino-2,3,4,6-tetradeoxy-D-glucose <=> dTDP-D-forosamine. Reaction R08932. No gene is listed for this step.

[Reaction sequence 21]
1. Chorismate <=> Prephenate (R01715, EC 5.4.99.5). Catalysed by chorismate mutase: SAM23877_2105; chorismate mutase: SAM23877_4598; chorismate mutase: SAM23877_1820.
2. Prephenate <=> Phenylpyruvate. Prephenate <=> Phenylpyruvate + H2O + CO2 (R01373, EC 4.2.1.51). Catalysed by prephenate dehydratase: pheA (SAM23877_3702).
3. Phenylpyruvate <=> L-Phenylalanine. L-Phenylalanine + 2-Oxoglutarate <=> Phenylpyruvate + L-Glutamate (R00694, EC 2.6.1.1, 2.6.1.9). Catalysed by aspartate aminotransferase: aspC (SAM23877_4464); histidinol-phosphate aminotransferase: SAM23877_1932, hisC, pat.

[Reaction sequence 22 (genes listed for only part of it)]
1. L-Glutamate + L-Cysteine => gamma-L-Glutamyl-L-cysteine. ATP + L-Glutamate + L-Cysteine <=> ADP + Orthophosphate + gamma-L-Glutamyl-L-cysteine (R00894, EC 6.3.2.2). Catalysed by glutamate---cysteine ligase: SAM23877_6630.
2. New starting compound: L-Histidine => Hercynine. L-Histidine + 3 S-Adenosyl-L-methionine + H+ <=> Hercynine + 3 S-Adenosyl-L-homocysteine (R01169, EC 2.1.1.44). Catalysed by L-histidine Nalpha-methyltransferase: egtD (SAM23877_6627).
3. gamma-L-Glutamyl-L-cysteine + Hercynine => gamma-L-Glutamyl-S-(hercyn-2-yl)-L-cysteine S-oxide. Hercynine + gamma-L-Glutamyl-L-cysteine + Oxygen <=> gamma-L-Glutamyl-S-(hercyn-2-yl)-L-cysteine S-oxide + H2O (R11013, EC 1.14.99.50). Catalysed by gamma-glutamyl hercynylcysteine S-oxide synthase: egtB (SAM23877_6629).
4. gamma-L-Glutamyl-S-(hercyn-2-yl)-L-cysteine S-oxide => S-(Hercyn-2-yl)-L-cysteine S-oxide. gamma-L-Glutamyl-S-(hercyn-2-yl)-L-cysteine S-oxide + H2O <=> S-(Hercyn-2-yl)-L-cysteine S-oxide + L-Glutamate (R11021, EC 3.5.1.118). Catalysed by gamma-glutamyl hercynylcysteine S-oxide hydrolase: egtC (SAM23877_6628).
5. S-(Hercyn-2-yl)-L-cysteine S-oxide => Ergothioneine. Reaction R11023. No gene is listed for this step.

[Reaction sequence 23 (genes listed for only part of it)]
1. dTDP-4-oxo-6-deoxy-D-glucose <=> dTDP-4-amino-4,6-dideoxy-D-glucose. Reaction R02773. No gene is listed for this step.
2. dTDP-4-amino-4,6-dideoxy-D-glucose <=> dTDP-3-oxo-4,6-dideoxy-D-glucose. Reaction R08583. No gene is listed for this step.
3. dTDP-3-oxo-4,6-dideoxy-D-glucose <=> dTDP-3-amino-3,4,6-trideoxy-D-glucose. dTDP-3-oxo-4,6-dideoxy-D-glucose + L-Glutamate <=> dTDP-3-amino-3,4,6-trideoxy-D-glucose + 2-Oxoglutarate (R06426, EC 2.6.1.106). Catalysed by dTDP-3-amino-2,3,6-trideoxy-4-keto-D-glucose/dTDP-3-amino-3,4,6-trideoxy-alpha-D-glucose/dTDP-2,6-dideoxy-D-kanosamine transaminase: SAM23877_7111.
4. dTDP-3-amino-3,4,6-trideoxy-D-glucose <=> dTDP-D-desosamine. dTDP-3-amino-3,4,6-trideoxy-D-glucose + 2 S-Adenosyl-L-methionine <=> dTDP-D-desosamine + 2 S-Adenosyl-L-homocysteine (R06427, EC 2.1.1.234). Catalysed by dTDP-3-amino-3,4,6-trideoxy-alpha-D-glucopyranose N,N-dimethyltransferase: SAM23877_7121.

Name of this pathway: Biosynthesis of secondary metabolites - Streptomyces ambofaciens
KEGG pathway samb01110
Class: Pathway map
